SynechocystisPCC6803 (AuReMe/aureme_docker): Folate biosynthesis
Organism: Synechocystis sp. PCC 6803
9 reactions and 9 genes.
The model file names no subsystems; reactions are grouped by the subsystem or pathway that their identifiers have in BiGG, VMH, KEGG or MetaCyc, so a group may be only a fragment of its pathway.

1. R140 (R01716)
   Chorismate_cyt + L-Glutamine_cyt -> L-Glutamate_cyt + 4-Amino-4-deoxychorismate_cyt  (cytosol)
   Genes: slr1979

2. R142 (R02237)
   L-Glutamate_cyt + Dihydropteroate_cyt + ATP_cyt -> Orthophosphate_cyt + ADP_cyt + Dihydrofolate_cyt  (cytosol)
   Genes: (sll1612) or (sll1612)

3. R139 (R05553)
   4-Amino-4-deoxychorismate_cyt -> Pyruvate_cyt + 4-Aminobenzoate_cyt  (cytosol)
   Genes: slr0887

4. R137 (R03067)
   2-Amino-7,8-dihydro-4-hydroxy-6-(diphosphooxymethyl)pteridine_cyt + 4-Aminobenzoate_cyt -> Diphosphate_cyt + Dihydropteroate_cyt  (cytosol)
   Genes: slr2026

5. R138 (R03066)
   2-Amino-4-hydroxy-6-hydroxymethyl-7,8-dihydropteridine_cyt + 4-Aminobenzoate_cyt -> H2O_cyt + Dihydropteroate_cyt  (cytosol)
   Genes: slr2026

6. R132 (R04638)
   H2O_cyt + 2-Amino-4-hydroxy-6-(erythro-1,2,3-trihydroxypropyl)dihydropteridinetriphosphate_cyt -> Diphosphate_cyt + Dihydroneopterin phosphate_cyt  (cytosol)
   Genes: sll1076 or slr0787 or slr0920

7. R133 (R04621)
   H2O_cyt + Dihydroneopterin phosphate_cyt -> Orthophosphate_cyt + 2-Amino-4-hydroxy-6-(D-erythro-1,2,3-trihydroxypropyl)-7,8-_cyt  (cytosol)
   Genes: sll1076 or slr0787 or slr0920

8. R134 (R03504)
   2-Amino-4-hydroxy-6-(D-erythro-1,2,3-trihydroxypropyl)-7,8-_cyt -> 2-Amino-4-hydroxy-6-hydroxymethyl-7,8-dihydropteridine_cyt + Glycolaldehyde_cyt  (cytosol)
   Genes: slr1626

9. R136 (R03503)
   2-Amino-4-hydroxy-6-hydroxymethyl-7,8-dihydropteridine_cyt + ATP_cyt <-> 2-Amino-7,8-dihydro-4-hydroxy-6-(diphosphooxymethyl)pteridine_cyt + AMP_cyt  (cytosol)
   Genes: slr1093